Gut microbiome atlas model msp_0938: Reactions with no subsystem (part 2 of 3)
Organism: [Firmicutes] bacterium CAG:536 (metagenomic species pangenome msp_0938)
445 reactions.

reaction | equation | compartment | EC | gene rule | PMID
isopentadecanoyl-phosphatidic acid phosphatase | H2O + 1,2-diisopentadecanoyl-sn-glycerol 3-phosphate -> Phosphate + H+ + 1,2-Diisopentadecanoyl-sn-glycerol | cytosol | 3.1.3.4 | - | -
isopentadecanoyl-Diacylglycerol kinase | ATP + 1,2-Diisopentadecanoyl-sn-glycerol -> ADP + 1,2-diisopentadecanoyl-sn-glycerol 3-phosphate | cytosol | 2.7.1.107 | - | -
anteisopentadecanoyl-glycerol-3-phosphate O-acyltransferase | Glycerol-3-phosphate + fa4coa -> CoA + 1-anteisopentadecanoyl-sn-glycerol 3-phosphate | cytosol | 2.3.1.15 | - | -
anteisopentadecanoyl-1-acylglycerol-3-phosphate O-acyltransferase | fa4coa + 1-anteisopentadecanoyl-sn-glycerol 3-phosphate -> CoA + 1,2-dianteisopentadecanoyl-sn-glycerol 3-phosphate | cytosol | 2.3.1.51 | - | -
anteisopentadecanoyl-phosphatidic acid phosphatase | H2O + 1,2-dianteisopentadecanoyl-sn-glycerol 3-phosphate -> Phosphate + H+ + 1,2-Dianteisopentadecanoyl-sn-glycerol | cytosol | 3.1.3.4 | - | -
anteisopentadecanoyl-Diacylglycerol kinase | ATP + 1,2-Dianteisopentadecanoyl-sn-glycerol -> ADP + 1,2-dianteisopentadecanoyl-sn-glycerol 3-phosphate | cytosol | 2.7.1.107 | - | -
isohexadecanoyl-glycerol-3-phosphate O-acyltransferase | Glycerol-3-phosphate + fa6coa -> CoA + 1-isohexadecanoyl-sn-glycerol 3-phosphate | cytosol | 2.3.1.15 | - | -
isohexadecanoyl-1-acylglycerol-3-phosphate O-acyltransferase | fa6coa + 1-isohexadecanoyl-sn-glycerol 3-phosphate -> CoA + 1,2-diisohexadecanoyl-sn-glycerol 3-phosphate | cytosol | 2.3.1.51 | - | -
isohexadecanoyl-phosphatidic acid phosphatase | H2O + 1,2-diisohexadecanoyl-sn-glycerol 3-phosphate -> Phosphate + H+ + 1,2-Diisohexadecanoyl-sn-glycerol | cytosol | 3.1.3.4 | - | -
isohexadecanoyl-Diacylglycerol kinase | ATP + 1,2-Diisohexadecanoyl-sn-glycerol -> ADP + 1,2-diisohexadecanoyl-sn-glycerol 3-phosphate | cytosol | 2.7.1.107 | - | -
fatty-acid-CoA ligase (octadecanoate transport via vectoral Co-A coupling) | ATP + CoA + H+ + ocdca -> PPi + AMP + strcoa | cytosol | 6.2.1.3 | - | -
stearoyl-1-acylglycerol-3-phosphate O-acyltransferase | strcoa + 1-octadecanoyl-sn-glycerol 3-phosphate -> CoA + 1,2-dioctadecanoyl-sn-glycerol 3-phosphate | cytosol | 2.3.1.51 | - | -
fatty-acid-CoA ligase (hexadecenoate transport via vectoral Co-A coupling) | ATP + CoA + H+ + hexadecenoate -> PPi + AMP + Hexadecenoyl-CoA | cytosol | 6.2.1.3 | - | -
myristoyl-1-acylglycerol-3-phosphate O-acyltransferase | Myristoyl-CoA + 1-tetradecanoyl-sn-glycerol 3-phosphate -> CoA + 1,2-ditetradecanoyl-sn-glycerol 3-phosphate | cytosol | 2.3.1.51 | - | -
Phosphatidate phosphatase (n-C14:0) | H2O + 1,2-ditetradecanoyl-sn-glycerol 3-phosphate -> Phosphate + H+ + 1,2-Diacyl-sn-glycerol ditetradecanoyl | cytosol | 3.1.3.4 | - | -
diacylglycerol kinase (n-C14:0) | ATP + 1,2-Diacyl-sn-glycerol ditetradecanoyl -> ADP + 1,2-ditetradecanoyl-sn-glycerol 3-phosphate | cytosol | 2.7.1.107 | - | -
fatty-acid-CoA ligase (octadecenoate transport via vectoral Co-A coupling) | ATP + CoA + H+ + octadecenoate -> PPi + AMP + Octadecenoyl-CoA | cytosol | 6.2.1.3 | - | -
Lysophospholipase L1 (2-acylglycerophosphotidate, n-C14:1) (periplasm) | H2O + 1-tetradec-7-enoyl-sn-glycerol 3-phosphate -> H+ + Glycerol-3-phosphate + tetradecenoate | cytosol | 3.1.1.5 | - | -
fatty-acid-CoA ligase (tetradecenoate transport via vectoral Co-A coupling) | ATP + CoA + H+ + tetradecenoate -> PPi + AMP + Tetradecenoyl-CoA | cytosol | 6.2.1.3 | - | -
Phosphatidate phosphatase (n-C18:1) | H2O + 1,2-dioctadec-11-enoyl-sn-glycerol 3-phosphate -> Phosphate + H+ + 1,2-Diacyl-sn-glycerol dioctadec-11-enoyl | cytosol | 3.1.3.4 | - | -
diacylglycerol kinase (n-C18:1) | ATP + 1,2-Diacyl-sn-glycerol dioctadec-11-enoyl -> ADP + 1,2-dioctadec-11-enoyl-sn-glycerol 3-phosphate | cytosol | 2.7.1.107 | - | -
Phosphatidate phosphatase (n-C14:1) | H2O + 1,2-ditetradec-7-enoyl-sn-glycerol 3-phosphate -> Phosphate + H+ + 1,2-Diacyl-sn-glycerol ditetradec-7-enoyl | cytosol | 3.1.3.4 | - | -
diacylglycerol kinase (n-C14:1) | ATP + 1,2-Diacyl-sn-glycerol ditetradec-7-enoyl -> ADP + 1,2-ditetradec-7-enoyl-sn-glycerol 3-phosphate | cytosol | 2.7.1.107 | - | -
1-tetradecanoyl-sn-glycerol 3-phosphate O-acyltransferase (n-C12:0) | Dodecanoyl-ACP + 1-dodecanoyl-sn-glycerol 3-phosphate -> ACP + 1,2-didodecanoyl-sn-glycerol 3-phosphate | cytosol | 2.3.1.51 | - | -
Phosphatidate phosphatase (n-C12:0) | H2O + 1,2-didodecanoyl-sn-glycerol 3-phosphate -> Phosphate + H+ + 1,2-Diacyl-sn-glycerol didodecanoyl | cytosol | 3.1.3.4 | - | -
diacylglycerol kinase (n-C12:0) | ATP + 1,2-Diacyl-sn-glycerol didodecanoyl -> ADP + 1,2-didodecanoyl-sn-glycerol 3-phosphate | cytosol | 2.7.1.107 | - | -
Lysophospholipase L1 (2-acylglycerophosphotidate, n-C12:0) (periplasm) | H2O + 1-dodecanoyl-sn-glycerol 3-phosphate -> H+ + Glycerol-3-phosphate + ddca | cytosol | 3.1.1.5 | - | -
fatty-acid-CoA ligase (dodecanoate transport via vectoral Co-A coupling) | ATP + CoA + H+ + ddca -> PPi + AMP + Lauroyl-CoA | cytosol | 6.2.1.3 | - | -
Glycerone phosphate phosphohydrolase (alkaline optimum) | H2O + Glycerone-phosphate -> Phosphate + H+ + Glycerone | cytosol | 3.1.3.1 | - | -
Dethiobiotin:sulfur sulfurtransferase | 2 S + Dethiobiotin -> BIOT + H2S | cytosol | 2.8.1.6 | - | -
Biotin:apo-[acetyl-CoA:carbondioxide ligase (ADP-forming)] ligase | ATP + H+ + BIOT + Apo-[acetyl-CoA carboxylase] -> PPi + AMP + Holo-[acetyl-CoA carboxylase] | cytosol | 6.3.4.15 | - | -
sn-Glycero-3-phospho-1-inositol glycerophosphohydrolase | H2O + sn-glycero-3-Phospho-1-inositol -> Glycerol-3-phosphate + L-Inositol | cytosol | 3.1.4.44, 3.1.4.46 | - | -
5-Methyltetrahyfrofolate:(acceptor) oxidoreductase | 5-10-Methylenetetrahydrofolate + FADH2 <-> FAD + 5-Methyltetrahydrofolate | cytosol | 1.5.1.20, 1.7.99.5 | - | -
Phenol sulfate sulfohydrolase | H2O + Arylsulfate -> Sulfate + H+ + Phenol | cytosol | 3.1.6.1 | - | -
S-(5-deoxy-D-ribos-5-yl)-L-homocysteine homocysteine-lyase | H2O + S-Ribosylhomocysteine -> D-Ribose + Homocysteine | cytosol | 4.4.1.21 | - | -
citrate hydro-lyase | Citrate <-> Isocitrate | cytosol | 4.2.1.3 | - | -
Lactose 6-phosphate galactohydrolase | H2O + Lactose-6-phosphate -> Phosphate + H+ + LACT | cytosol | 3.2.1.23 | - | -
Lactose galactohydrolase | H2O + LACT -> D-Glucose + Galactose | cytosol | 3.2.1.108, 3.2.1.23 | - | -
Amylomaltase (maltohexaose) | Maltose + Maltohexaose <-> D-Glucose + Maltoheptaose | cytosol | 2.4.1.25 | - | -
aldose-1-epimerase | beta D-Galactose <-> Galactose | cytosol | 5.1.3.3 | - | -
Pyrimidine-5'-nucleotide phosphoribo(deoxyribo)hydrolase | H2O + Pyrimidine 5'-nucleotide -> 3 H+ + ribose-5-phosphate + Pyrimidine | cytosol | 3.2.2.10 | - | -
Purine nucleoside:orthophosphate ribosyltransferase | Phosphate + H+ + Nebularine <-> Purine + Ribose 1-phosphate | cytosol | 2.4.2.1 | - | -
Shikimate:NADP+ 5-oxidoreductase | NADPH + H+ + 5-Dehydroshikimate -> NADP + Shikimate | cytosol | 1.1.1.25 | - | -
2-Acyl-sn-glycero-3-phosphocholine acylhydrolase | H2O + 3-Lysolecithin -> Carboxylic acid + H+ + Glycerophosphocholine | cytosol | 3.1.1.5 | - | -
(R)-10-Hydroxystearate 10-hydro-lyase | H2O + Oleate -> (R)-10-Hydroxystearate | cytosol | 4.2.1.53 | - | -
D-O-Phosphoserine phosphohydrolase | H2O + D-O-Phosphoserine -> Phosphate + H+ + D-Serine | cytosol | 3.1.3.3 | - | -
2-Propyn-1-al:NAD+ oxidoreductase | H2O + NAD + 2-Propyn-1-al -> NADH + 2 H+ + Propynoate | cytosol | 1.2.1.3 | - | -
dTDPglucose 4-epimerase | dTDPglucose <-> dTDP-galactose | cytosol | 5.1.3.2 | - | -
2-Acetolactate methylmutase | 2-Oxo-3-hydroxyisovalerate -> ALCTT | cytosol | 5.4.99.3, 1.1.1.86 | - | -
(2R,3S)-2,3-dimethylmalate hydro-lyase (dimethylmaleate-forming) | (2R,3S)-2,3-Dimethylmalate <-> H2O + Dimethylmaleic acid | cytosol | 4.2.1.85 | - | -
Galactosylglycerol galactohydrolase | H2O + Galactosylglycerol -> Glycerol + Galactose | cytosol | 3.2.1.23 | - | -
(S,S)-Butane-2,3-diol:NAD+ oxidoreductase | NAD + (S,S)-2,3-Butanediol <-> NADH + H+ + (S)-Acetoin | cytosol | 1.1.1.76 | - | -
Digalactosylceramide galactohydrolase | H2O + Digalactosylceramide -> Galactose + Cerebroside | cytosol | 3.2.1.22 | - | -
N-Acetylmuramoyl-Ala amidohydrolase | H2O + N-Acetylmuramoyl-Ala <-> L-Alanine + N-Acetyl-D-muramoate | cytosol | 3.5.1.28 | - | -
N-Acetylmuramoyl-Ala amidohydrolase | H2O + N-Acetylmuramoyl-Ala <-> L-Alanine + N-Acetylmuramate | cytosol | 3.5.1.28 | - | -
Trihexosylceramide N-acetylhexosaminohydrolase | H2O + Globoside -> N-Acetyl-D-chondrosamine + Trihexosylceramide | cytosol | 3.2.1.52 | - | -
3-Phospho-D-erythronate hydro-lyase | 3-Phospho-D-erythronate <-> H2O + Phosphoenol-4-deoxy-3-tetrulosonate | cytosol | 4.2.1.11 | - | -
(S)-4-Amino-5-oxopentanoate:NADP+ 5-oxidoreductase | NADP + Phosphate + L-Glutamate1-semialdehyde <-> NADPH + L-Glutamyl 1-phosphate | cytosol | 1.2.1.41 | - | -
Androstan-3alpha,17beta-diol:NAD+ oxidoreductase | NADH + H+ + Androstanolone -> NAD + Androstan-3alpha,17beta-diol | cytosol | 1.1.1.53 | - | -
Glycodeoxycholate amidohydrolase | H2O + Glycodeoxycholate <-> Glycine + Deoxycholate | cytosol | 3.5.1.24 | - | -
thiazole phosphate synthesis (xylulose 5-phosphate), yeast-specific | Glycine + H+ + L-Cysteine + D-Xylulose5-phosphate + O-Acetyl-L-homoserine -> 3 H2O + CO2 + NH3 + Pyruvate + Acetate + GABA + 4-Methyl-5--2-phosphoethyl-thiazole | cytosol | - | - | -
Taurodeoxycholate amidohydrolase | H2O + Taurodeoxycholate <-> Taurine + Deoxycholate | cytosol | 3.5.1.24 | - | -
1-(1-Alkenyl)-sn-glycero-3-phosphocholine acylhydrolase | H2O + 1-Alkenylglycerophosphocholine -> H+ + Glycerophosphocholine + Alkenate | cytosol | 3.1.1.5 | - | -
ATP:L-methione S-adenosyltransferase | H2O + ATP + Selenomethionine <-> Phosphate + PPi + Se-Adenosylselenomethionine | cytosol | 2.5.1.6 | - | -
dTDP-6-deoxy-L-mannose:NADP+ 4-oxidoreductase | NADPH + H+ + GDP-4-oxo-L-rhamnose -> NADP + GDP-L-rhamnose | cytosol | 1.1.1.133 | - | -
rxn03282 | NAD + 5beta-Cholestane-3alpha,7alpha,26-triol <-> NADH + H+ + 3alpha,7alpha-Dihydroxy-5beta-cholestan-26-al | cytosol | 1.1.1.1 | - | -
3alpha,7alpha-Dihydroxy-5beta-cholestan-26-al:NAD+ oxidoreductase | H2O + NAD + 3alpha,7alpha-Dihydroxy-5beta-cholestan-26-al -> NADH + 2 H+ + 3alpha,7alpha-Dihydroxy-5beta-cholestanate | cytosol | 1.2.1.3 | - | -
Selenocystathionine Lysteine-lyase (deaminating) | H2O + Selenocystathionine <-> NH3 + 2-Oxobutyrate + Selenocysteine | cytosol | 4.4.1.1 | - | -
Undecaprenyl-diphospho-N-acetylmuramoyl-(N-acetylglucosamine)- | ATP + NH3 + Undecaprenyl-diphospho-N-acetylmuramoyl--N-acetylglucosamine-L-ala-D-glu-meso-2-6-diaminopimeloyl-D-ala-D-ala -> ADP + Phosphate + H+ + Undecaprenyl-diphospho-N-acetylmuramoyl-(N-acetylglucosamine)-L-alanyl-D-glutaminyl-meso-2,6-diaminopimeloyl-D-alanyl-D-alanine | cytosol | 6.3.1.2 | - | -
L-Alanyl-tRNA:UDP-N-acetylmuramoyl-L-alanyl-D-glutamyl-L-lysyl-D- | Undecaprenyl-diphospho-N-acetylmuramoyl-(N-acetylglucosamine)-L-alanyl-D-glutaminyl-meso-2,6-diaminopimeloyl-D-alanyl-D-alanine + 5 Glycyl-tRNA(Gly) -> 5 H+ + Undecaprenyl-diphospho-N-acetylmuramoyl-(N-acetylglucosamine)-L- alanyl-D-glutaminyl-meso-2,6-diaminopimeloyl-(glycyl)5-D-alanyl-D- alanine + 5 tRNA(Gly) | cytosol | 2.3.2.10 | - | -
L-Alanyl-tRNA:UDP-N-acetylmuramoyl-L-alanyl-D-glutamyl-L-lysyl-D- | 4 H+ + Undecaprenyl-diphospho-N-acetylmuramoyl-(N-acetylglucosamine)-L- alanyl-D-isoglutaminyl-L-lysyl-(glycyl)5-D-alanyl-D-alanine + 5 tRNA(Gly) -> Undecaprenyl-diphospho-N-acetylmuramoyl-(N-acetylglucosamine)-L-alanyl-D-isoglutaminyl-L-lysyl-D-alanyl-D-alanine + 5 Glycyl-tRNA(Gly) | cytosol | 2.3.2.10 | - | -
L-Alanyl-tRNA:UDP-N-acetylmuramoyl-L-alanyl-D-glutamyl-L-lysyl-D- | Undecaprenyl-diphospho-N-acetylmuramoyl-(N-acetylglucosamine)-L-alanyl-D-glutaminyl-L-lysyl-D-alanyl-D-alanine + 5 Glycyl-tRNA(Gly) -> 5 H+ + Undecaprenyl-diphospho-N-acetylmuramoyl-(N-acetylglucosamine)-L- alanyl-D-glutaminyl-L-lysyl-(glycyl)5-D-alanyl-D-alanine + 5 tRNA(Gly) | cytosol | 2.3.2.10 | - | -
Gal-beta1->3GalNAc-beta1->4Gal-beta1->4Glc-beta1->1'Cer | H2O + GA1 -> Galactose + GA2 | cytosol | 3.2.1.23 | - | -
beta-D-Galactosyl-1,4-beta-D-glucosylceramide | H2O + GA2 -> N-Acetyl-D-chondrosamine + LacCer | cytosol | 3.2.1.52 | - | -
rxn03548 | trans-3-Chloro-2-propene-1-ol -> 2 H+ + 3-Chloroallyl aldehyde | cytosol | 1.1.1.1 | - | -
ADPglucose:sn-glycerol-3-phosphate 2-beta-D-glucosyltransferase | H2O + 3-Chloroallyl aldehyde -> 3 H+ + cis-3-Chloroacrylic acid | cytosol | 1.2.1.3 | - | -
rxn03549 | cis-3-Chloro-2-propene-1-ol -> 2 H+ + 3-Chloroallyl aldehyde | cytosol | 1.1.1.1 | - | -
trans-hexaprenyltranstransferase | Isopentenyldiphosphate + all-trans-Hexaprenyl diphosphate -> PPi + all-trans-Heptaprenyl diphosphate | cytosol | 2.5.1.30 | - | -
nitric oxide, NAD(P)H2:oxygen oxidoreductase | NADH + 2 O2 + 2 NO -> NAD + H+ + 2 Nitrate | cytosol | 1.14.12.17 | - | -
nitric oxide, NADPH2:oxygen oxidoreductase | NADPH + 2 O2 + 2 NO -> NADP + H+ + 2 Nitrate | cytosol | 1.14.12.17 | - | -
L-serine:NADP+ 3-oxidoreductase | NADPH + H+ + 2-Aminomalonate semialdehyde -> NADP + L-Serine | cytosol | 1.1.1.276 | - | -
L-iditol:NAD+ 2-oxidoreductase | NADH + H+ + L-Sorbose -> NAD + L-Iditol | cytosol | 1.1.1.14 | - | -
di-trans,poly-cis-decaprenyl-diphosphate:isopentenyl-diphosphate | Isopentenyldiphosphate + all trans Decaprenyl diphosphate -> PPi + Bactoprenyl diphosphate | cytosol | 2.5.1.31 | - | -
murein polymerizing transglycosylase 2 (three linked units) | Undecaprenyl-diphospho-N-acetylmuramoyl--N-acetylglucosamine-L-ala-D-glu-meso-2-6-diaminopimeloyl-D-ala-D-ala + two linked disacharide pentapeptide murein units (uncrosslinked, middle of chain) <-> Bactoprenyl diphosphate + three linked disacharide pentapeptide murein units (uncrosslinked, middle of chain) | cytosol | - | - | -
murein crosslinking transpeptidase 1A:(A2pm->D-ala) (periplasm) | three linked disacharide pentapeptide murein units (uncrosslinked, middle of chain) <-> 2 D-Alanine + three disacharide linked murein units (pentapeptide crosslinked tetrapeptide (A2pm->D-ala) tetrapeptide corsslinked tetrapeptide (A2pm->D-ala)) (middle of chain) | cytosol | - | - | -
murein D,D-carboxypeptidase (murein5px4p) (periplasm) | H2O + two disacharide linked murein units, pentapeptide crosslinked tetrapeptide (A2pm->D-ala) (middle of chain) <-> D-Alanine + two disacharide linked murein units, tetrapeptide corsslinked tetrapeptide (A2pm->D-ala) (middle of chain) | cytosol | 3.4.16.4 | - | -
murein D,D-carboxypeptidase (murein5px4px4p) (periplasm) | H2O + three disacharide linked murein units (pentapeptide crosslinked tetrapeptide (A2pm->D-ala) tetrapeptide corsslinked tetrapeptide (A2pm->D-ala)) (middle of chain) <-> D-Alanine + three disacharide linked murein units (tetrapeptide crosslinked tetrapeptide (A2pm->D-ala) & tetrapeptide corsslinked tetrapeptide (A2pm->D-ala)) (middle of chain) | cytosol | 3.4.16.4 | - | -
murein D,D-carboxypeptidase (murein5p5p) (periplasm) | H2O + two linked disacharide pentapeptide murein units (uncrosslinked, middle of chain) <-> D-Alanine + two linked disacharide pentapeptide and tetrapeptide murein units (uncrosslinked, middle of chain) | cytosol | 3.4.16.4 | - | -
murein D,D-carboxypeptidase (murein5p4p) (periplasm) | H2O + two linked disacharide pentapeptide and tetrapeptide murein units (uncrosslinked, middle of chain) <-> D-Alanine + two linked disacharide tetrapeptide murein units (uncrosslinked, middle of chain) | cytosol | 3.4.16.4 | - | -
murein D,D-carboxypeptidase (murein5p3p) (periplasm) | H2O + two linked disacharide pentapeptide and tripeptide murein units (uncrosslinked, middle of chain) <-> D-Alanine + two linked disacharide tetrapeptide and tripeptide murein units (uncrosslinked, middle of chain) | cytosol | 3.4.16.4 | - | -
murein L,D-carboxypeptidase (murein4p4p) (periplasm) | H2O + two linked disacharide tetrapeptide murein units (uncrosslinked, middle of chain) <-> D-Alanine + two linked disacharide tetrapeptide and tripeptide murein units (uncrosslinked, middle of chain) | cytosol | 3.4.17.13 | - | -
murein L,D-carboxypeptidase (murein4p3p) (periplasm) | H2O + two linked disacharide tetrapeptide and tripeptide murein units (uncrosslinked, middle of chain) <-> D-Alanine + two linked disacharide tripeptide murein units (uncrosslinked, middle of chain) | cytosol | 3.4.17.13 | - | -
murein D,D-endopeptidase (murein5px4p) (periplasm) | H2O + two disacharide linked murein units, pentapeptide crosslinked tetrapeptide (A2pm->D-ala) (middle of chain) <-> two linked disacharide pentapeptide and tetrapeptide murein units (uncrosslinked, middle of chain) | cytosol | - | - | -
5'-ribonucleotide phosphohydrolase | H2O + 5'-Ribonucleotide -> Phosphate + H+ + Ribonucleoside | cytosol | 3.1.3.5 | - | -
D-glucitol:NADP+ oxidoreductase | NADPH + H+ + L-Sorbose -> NADP + Sorbitol | cytosol | 1.1.1.289 | - | -
FACOAL140(ISO) | ATP + CoA + H+ + fa1 -> PPi + AMP + fa1coa | cytosol | 6.2.1.3 | - | -
FACOAL150(anteiso) | ATP + CoA + H+ + fa4 -> PPi + AMP + fa4coa | cytosol | 6.2.1.3 | - | -
FACOAL150(ISO) | ATP + CoA + H+ + fa3 -> PPi + AMP + fa3coa | cytosol | 6.2.1.3 | - | -
FACOAL160(ISO) | ATP + CoA + H+ + fa6 -> PPi + AMP + fa6coa | cytosol | 6.2.1.3 | - | -
FACOAL170(anteiso) | ATP + CoA + H+ + fa12 -> PPi + AMP + fa12coa | cytosol | 6.2.1.3 | - | -
FACOAL170(ISO) | ATP + CoA + H+ + fa11 -> PPi + AMP + fa11coa | cytosol | 6.2.1.3 | - | -
Chloride:hydrogen-peroxide oxidoreductase | H2O2 + 2 Cl- + 2 RH <-> 2 H2O + 2 RCl | cytosol | 1.11.1.10 | - | -
chloride:hydrogen-peroxide oxidoreductase | H2O2 + Cl- + RH <-> 2 H2O + RCl | cytosol | 1.11.1.10 | - | -
Aldehyde:NAD+ oxidoreductase | H2O + NAD + RCHO -> NADH + Carboxylic acid + 2 H+ | cytosol | 1.2.1.3 | - | -
Secondary_alcohol:NAD+ oxidoreductase | NADH + H+ + Ketone -> NAD + Secondary alcohol | cytosol | 1.1.1.1 | - | -
Orthophosphoric-monoester phosphohydrolase (alkaline optimum) | H2O + Phosphate monoester -> Phosphate + Alcohol + H+ | cytosol | 3.1.3.1, 3.1.3.2 | - | -
Carboxylic-ester hydrolase | H2O + Carboxylic ester -> Carboxylic acid + Alcohol + H+ | cytosol | 3.1.1.1 | - | -
Dethiobiotin:sulfur sulfurtransferase | 2 S-Adenosyl-L-methionine + S + Dethiobiotin -> 2 L-Methionine + BIOT + 2 5'-Deoxyadenosine | cytosol | 2.8.1.6 | - | -
Formate acetyltransferase-glycine | S-Adenosyl-L-methionine + Dihydroflavodoxin + [Formate C-acetyltransferase]-glycine <-> L-Methionine + 5'-Deoxyadenosine + Flavodoxin semiquinone + [Formate C-acetyltransferase]-glycin-2-yl radical | cytosol | 1.97.1.4 | - | -
L-methionine:thioredoxin-disulfide S-oxidoreductase [L-methionine | H2O + L-Methionine + trdox <-> trdrd + L-Methionine (R)-S-oxide | cytosol | 1.8.4.14 | - | -
cysteine synthase (Thiosulfate) | H2S2O3 + O-Acetyl-L-serine + trdrd -> Acetate + Sulfite + L-Cysteine + trdox | cytosol | 4.2.99.8, 2.5.1.47, 2.5.1.49 | - | -
2'-Deoxyribonucleoside triphosphate:oxydized-thioredoxin | Ribonucleoside triphosphate + trdrd -> H2O + 2'-Deoxyribonucleoside triphosphate + trdox | cytosol | 1.17.4.2 | - | -
L-Histidinal:NAD+ oxidoreductase | 2 NADH + H+ + L-Histidine -> H2O + 2 NAD + L-Histidinal | cytosol | 1.1.1.23 | - | -
2-Lysophosphatidylcholine acylhydrolase | 2 H2O + Lecithin -> 2 Carboxylic acid + 2 H+ + Glycerophosphocholine | cytosol | 3.1.1.5 | - | -
(S)-2-Hydroxy-acid:oxygen 2-oxidoreductase | O2 + (S)-2-Hydroxyacid -> H2O2 + 2-Oxo acid | cytosol | 1.1.3.15 | - | -
rxn05778 | NADH + NH3 + 2-Oxo acid -> H2O + NAD + alpha-Amino acid | cytosol | 1.4.1.1, 1.4.1.2, 1.4.1.3, 1.4.1.4, 1.4.1.5, 1.4.1.7, 1.4.1.8, 1.4.1.9, 1.4.1.10, 1.4.1.12, 1.4.1.15, 1.4.1.19, 1.4.1.20 | - | -
rxn05779 | NADPH + NH3 + 2-Oxo acid -> H2O + NADP + alpha-Amino acid | cytosol | 1.4.1.1, 1.4.1.2, 1.4.1.3, 1.4.1.4, 1.4.1.5, 1.4.1.7, 1.4.1.8, 1.4.1.9, 1.4.1.10, 1.4.1.12, 1.4.1.15, 1.4.1.19, 1.4.1.20 | - | -
triacylglycerol acylhydrolase | H2O + Triglyceride -> Carboxylic acid + H+ + 1,2-Diacyl-sn-glycerol | cytosol | 3.1.1.3, 3.1.1.34, 3.1.1.79 | - | -
1,2-Diacyl-sn-glycerol acylhydrolase | H2O + 1,2-Diacyl-sn-glycerol -> Carboxylic acid + H+ + 2-Glyceride | cytosol | 3.1.1.3 | - | -
acyl-[acyl-carrier-protein]:NAD+ oxidoreductase | NADH + H+ + trans-2,3-Dehydroacyl-[acyl-carrier protein] -> NAD + Acyl-[acyl-carrier protein] | cytosol | 1.3.1.9 | - | -
NADH:ubiquinone oxidoreductase | NADH + H+ + Q -> NAD + QH2 | cytosol | 1.6.5.3 | - | -
N -Carbamoyl-D-amino acid amidohydrolase | H2O + H+ + N-Carbamoyl-D-amino acid <-> CO2 + NH3 + D-Amino acid | cytosol | 3.5.1.77 | - | -
rxn06285 | S-Adenosyl-L-methionine + DNA adenine -> S-Adenosyl-homocysteine + H+ + DNA 6-methylaminopurine | cytosol | 2.1.1.72 | - | -
uroporphyrinogen methyltransferase | 2 S-Adenosyl-L-methionine + UroporphyrinogenIII <-> 2 S-Adenosyl-homocysteine + 4 H+ + Sirohydrochlorin | cytosol | 2.1.1.107 | - | -
sirohydrochlorin ferrochelatase | Fe2+ + Sirohydrochlorin <-> 2 H+ + Siroheme | cytosol | - | - | -
tRNA-uridine uracilmutase | tRNA uridine -> tRNA pseudouridine | cytosol | 5.4.99.12 | - | -
(3R)-3-Hydroxyacyl-CoA hydro-lyase | (R)-3-Hydroxyacyl-CoA <-> H2O + cis-2,3-Dehydroacyl-CoA | cytosol | 4.2.1.17 | - | -
5,10-Methylenetetrahydrofolate:tRNA-UpsiC | 5-10-Methylenetetrahydrofolate + FADH2 + tRNA UpsiC -> FAD + Tetrahydrofolate + tRNA TpsiC | cytosol | 2.1.1.74 | - | -
tRNA-guanine:queuine tRNA-ribosyltransferase | Base Q + tRNA guanine -> H+ + Guanine + tRNA queuine | cytosol | 2.4.2.29 | - | -
Monoamide of a dicarboxylic acid amidohydrolase | H2O + Monoamide of a dicarboxylic acid -> NH3 + Dicarboxylate | cytosol | 3.5.1.3 | - | -
(S)-2-haloacid halidohydrolase | H2O + (S)-2-Haloacid <-> 2 H+ + Halide + (R)-2-Hydroxyacid | cytosol | 3.8.1.2, 3.8.1.10 | - | -
UDPglucose:poly(glycerol-phosphate) alpha-D-glucosyltransferase | UDP-glucose + (Glycerophosphate)n <-> UDP + alpha-D-Glucosylpoly(glycerol phosphate) | cytosol | 2.4.1.52 | - | -
S-(2-Hydroxyacyl)glutathione hydrolase | H2O + S-(2-Hydroxyacyl)glutathione -> GSH + 2-Hydroxy carboxylate | cytosol | 3.1.2.6 | - | -
arsenate reductase | 2 GSH + 2 H+ + Arsenate <-> H2O + Oxidized glutathione + Arsenite | cytosol | 1.20.4.1 | - | -
Aminoacyl-tRNA aminoacylhydrolase | H2O + N-Substituted aminoacyl-tRNA -> H+ + tRNA + N-Substituted amino acid | cytosol | 3.1.1.29 | - | -
ATP:[isocitrate dehydrogenase (NADP+)] phosphotransferase | ATP + [Isocitrate dehydrogenase (NADP+)] -> ADP + [Isocitrate dehydrogenase (NADP+)] phosphate | cytosol | 2.7.11.5 | - | -
Digalactosyl-diacylglycerol galactohydrolase | H2O + DGDG -> Galactose + MGDG | cytosol | 3.2.1.22 | - | -
D-Galactosyl-N-acetyl-D-galactosaminyl-(N-acetylneuraminyl)-D- | H2O + GM1 -> Galactose + GM2 | cytosol | 3.2.1.23 | - | -
rxn06889 | cis-3-Chloro-2-propene-1-ol -> 2 H+ + cis-3-Chloroallyl aldehyde | cytosol | 1.1.1.1 | - | -
Formyl-L-methionyl peptide amidohydrolase | H2O + Formyl-L-methionyl peptide <-> Formate + H+ + Methionyl peptide | cytosol | 3.5.1.88 | - | -
rubredoxin:superoxide oxidoreductase | 2 H+ + O2- + Reduced rubredoxin <-> H2O2 + Oxidized rubredoxin | cytosol | 1.15.1.2 | - | -
rxn07056 | H2O + Amide -> NH3 + Carboxylic acid | cytosol | 3.5.1.1, 3.5.1.2, 3.5.1.3, 3.5.1.4, 3.5.1.5, 3.5.1.6, 3.5.1.12, 3.5.1.19, 3.5.1.20, 3.5.1.29, 3.5.1.30, 3.5.1.35, 3.5.1.38, 3.5.1.42, 3.5.1.43, 3.5.1.44 | - | -
rxn07059 | NH3 + Amide -> H2O + H+ + Amidines | cytosol | 3.5.3.5, 3.5.3.6, 3.5.3.9, 3.5.3.12, 3.5.3.13 | - | -
NADH:quinone oxidoreductase | NADH + H+ + Chinone -> NAD + Quinol | cytosol | 1.6.5.2 | - | -
FAD AMP-lyase (cyclic-FMN-forming) | AMP + Riboflavin cyclic-4',5'-phosphate -> FAD | cytosol | 4.6.1.15 | - | -
rxn07846 | 2 GTP <-> 2 PPi + cdiGMP | cytosol | 4.6.1.- | - | -
3-oxoacyl-[acyl-carrier-protein] reductase (n-C12:1) | NADPH + H+ + 3-oxo-cis-dodec-5-enoyl-[acyl-carrier protein] -> NADP + (R)-3-hydroxy-cis-dodec-5-enoyl-[acyl-carrier protein] | cytosol | 1.1.1.100 | - | -
3-oxoacyl-[acyl-carrier-protein] reductase (n-C14:1) | NADPH + H+ + 3-oxo-cis-myristol-7-eoyl-[acyl-carrier protein] -> NADP + (R)-3-hydroxy-cis-myristol-7-eoyl-[acyl-carrier protein] | cytosol | 1.1.1.100 | - | -
3-oxoacyl-[acyl-carrier-protein] reductase (n-C16:1) | NADPH + H+ + 3-oxo-cis-palm-9-eoyl-[acyl-carrier protein] -> NADP + (R)-3-hydroxy-cis-palm-9-eoyl-[acyl-carrier protein] | cytosol | 1.1.1.100 | - | -
3-oxoacyl-[acyl-carrier-protein] reductase (n-C18:0) | NADPH + H+ + 3-Oxooctadecanoyl-[acyl-carrier protein] -> NADP + R-3-Hydroxyoctadecanoyl-acyl-carrierprotein- | cytosol | 1.1.1.100 | - | -
3-oxoacyl-[acyl-carrier-protein] reductase (n-C18:1) | NADPH + H+ + 3-oxo-cis-vacc-11-enoyl-[acyl-carrier protein] -> NADP + (R)-3-hydroxy-cis-vacc-11-enoyl-[acyl-carrier protein] | cytosol | 1.1.1.100 | - | -
3-oxoacyl-[acyl-carrier-protein] reductase (n-C4:0) | NADPH + H+ + Acetoacetyl-ACP -> NADP + (R)-3-Hydroxyacyl-[acyl-carrier protein] | cytosol | 1.1.1.100 | - | -
N-acetyl-D-galactosamine 1-phosphatase (periplasm) | H2O + N-Acetyl-D-galactosamine 1-phosphate -> Phosphate + H+ + N-Acetyl-D-chondrosamine | cytosol | 3.1.3.10 | - | -
N-acetyl-D-glucosamine 1-phosphatase (periplasm) | H2O + N-Acetyl-D-glucosamine1-phosphate -> Phosphate + H+ + N-Acetyl-D-glucosamine | cytosol | 3.1.3.10 | - | -
allantoate amidohydrolase | 2 H2O + 2 H+ + Allantoate -> CO2 + 2 NH3 + Ureidoglycolate | cytosol | 3.5.3.9 | - | -
4-amino-2-methyl-5-phosphomethylpyrimidine synthetase | H2O + NAD + AIR -> NADH + 2 Formate + 4 H+ + 4-Amino-5-phosphomethyl-2-methylpyrimidine | cytosol | - | - | -
Biotin synthase | S-Adenosyl-L-methionine + S + Dethiobiotin -> L-Methionine + H+ + BIOT + 5'-Deoxyadenosine | cytosol | 2.8.1.6 | - | -
enoyl-[acyl-carrier-protein] reductase (NADH) (n-C12:1) | NADH + H+ + trans-3-cis-5-dodecenoyl-[acyl-carrier protein] -> NAD + cis-dodec-5-enoyl-[acyl-carrier protein] | cytosol | 1.3.1.9 | - | -